Path2Models BMID000000141125: Biosynthesis of vancomycin group antibiotics
Organism: Haliscomenobacter hydrossis (strain ATCC 27775 / DSM 1100 / LMG 10767 / O)
1 reaction and 3 genes.
The model assigns no subsystems; reactions are grouped by the KEGG pathway of their KEGG reaction, so a group may be only a fragment of its pathway. Arrows are two-way because the pipeline did not curate directions.

1. dTDPglucose 4,6-hydro-lyase, EC 4.2.1.46
   H2O + dTDP-4-dehydro-6-deoxy-alpha-D-glucose <-> dTDP-alpha-D-glucose  (intracellular)
   Genes: Halhy_6284 or Halhy_6285 or MetaCyc_GI21_6344_MONOMER
   KEGG R06513

Genes: Halhy_6284, Halhy_6285, MetaCyc_GI21_6344_MONOMER